One subsystem of SRR9205621.asm1 (Gibbons-Lab/2021_microbiome_course_data), a genome-scale metabolic model of an organism or community that the file does not name: 6 reactions and 4 genes.
The model file names no subsystems; reactions are grouped by the subsystem or pathway that their identifiers have in BiGG, VMH, KEGG or MetaCyc, so a group may be only a fragment of its pathway.

1. Glycerophosphodiester phosphodiesterase (Glycerophosphocholine)
   Sn-Glycero-3-phosphocholine + H2O -> Choline + Glycerol 3-phosphate + H+  (extracellular space)
   Genes: k141_24_16 or k141_46_171

2. Glycerophosphodiester phosphodiesterase (Glycerophosphoethanolamine)
   Glycerophosphoglycerol + H2O -> Glycerol 3-phosphate + Glycerol + H+  (extracellular space)
   Genes: k141_24_16 or k141_46_171

3. Glycerophosphodiester phosphodiesterase (Glycerophosphoserine)
   Glycerophosphoserine + H2O -> Glycerol 3-phosphate + H+ + L-Serine  (extracellular space)
   Genes: k141_24_16 or k141_46_171

4. Glycerophosphodiester phosphodiesterase (Glycerophosphoglycerol)
   Glycerophosphoglycerol [extracellular space] + H2O [cytosol] -> Glycerol 3-phosphate [cytosol] + Glycerol [cytosol] + H+ [cytosol]
   Genes: k141_24_16 or k141_46_171

5. Glycerol kinase (reversible)
   ATP + Glycerol -> ADP + Glycerol 3-phosphate + H+  (cytosol)
   Genes: k141_24_76

6. NAD diphosphatase, peroxisomal
   H2O + NAD+ <-> AMP + NMN + 2 H+  (cytosol)
   Genes: k141_38_160

Subsystem: Lipid Metabolism